One subsystem of . (ModelSEED/MicrobiomeNotebooks), a genome-scale metabolic model of Intestinimonas butyriciproducens: 5 reactions and 4 genes.
The model file names no subsystems; reactions are grouped by the subsystem or pathway that their identifiers have in BiGG, VMH, KEGG or MetaCyc, so a group may be only a fragment of its pathway.

1. ATP:pyridoxal 5'-phosphotransferase, EC 2.7.1.35
   ATP + Pyridoxal => ADP + Pyridoxal phosphate + H+  (cytosol)
   Genes: GDCFAC_11635

2. O-Phospho-4-hydroxy-L-threonine phospho-lyase (adding water), EC 4.2.3.1
   H2O + 4-(Phosphonooxy)-threonine => Phosphate + 4-Hydroxy-L-threonine  (cytosol)
   Genes: GDCFAC_08115 or GDCFAC_15215

3. ATP:pyridoxine 5'-phosphotransferase, EC 2.7.1.-, 2.7.1.35
   ATP + Pyridoxol => ADP + H+ + Pyridoxine phosphate  (cytosol)
   Genes: GDCFAC_11635

4. ATP:pyridoxal 5'-phosphotransferase, EC 2.7.1.35
   ATP + PM => ADP + H+ + Pyridoxamine phosphate  (cytosol)
   Genes: GDCFAC_11635

5. O-Phospho-4-hydroxy-L-threonine:2-oxoglutarate aminotransferase, EC 2.6.1.52
   2-Oxoglutarate + 4-(Phosphonooxy)-threonine <=> L-Glutamate + 2-Oxo-3-hydroxy-4-phosphobutanoate  (cytosol)
   Genes: GDCFAC_01370

Genes: GDCFAC_11635, GDCFAC_08115, GDCFAC_15215, GDCFAC_01370

Subsystem: Vitamin B6 metabolism